Histidine metabolism in Lachnospiraceae bacterium JC7
Subsystem of Lachnospiraceae_bacterium_JC7_SEED_model (LuisSoares/MMinte), a genome-scale metabolic model of Lachnospiraceae bacterium JC7. It holds 14 reactions and 22 genes.
The model file names no subsystems; reactions are grouped by the subsystem or pathway that their identifiers have in BiGG, VMH, KEGG or MetaCyc, so a group may be only a fragment of its pathway.

1. 5-Amino-2-oxopentanoate:2-oxoglutarate aminotransferase, EC 2.6.1.9
   2-Oxoglutarate + L-histidinol-phosphate <=> L-Glutamate + imidazole acetol-phosphate  (cytosol_0)
   Genes: fig|1165092.3.peg.2072 and unknown gene

2. N-Formimino-L-glutamate formiminohydrolase, EC 3.5.3.8
   L-Glutamate + Formamide => H2O + N-Formimino-L-glutamate  (cytosol_0)
   Genes: fig|1165092.3.peg.1154 or RefSeq.1165092.3.ALYD01000009.CDS.98215.98940.rev

3. 5-Formiminotetrahydrofolate:L-glutamate N-formiminotransferase, EC 2.1.2.5
   L-Glutamate + 5-Formiminotetrahydrofolate <=> Tetrahydrofolate + N-Formimino-L-glutamate  (cytosol_0)
   Genes: fig|1165092.3.peg.206 or RefSeq.1165092.3.ALYD01000001.CDS.235701.236678.rev

4. 1 5 phospho D ribosyl ATP diphosphate phospho alpha D ribosyl transferase, EC 2.4.2.17
   ATP + PRPP => PPi + H+ + Phosphoribosyl-ATP  (cytosol_0)
   Genes: (fig|1165092.3.peg.2069 or RefSeq.1165092.3.ALYD01000025.CDS.24693.25349.rev) or (unknown gene and fig|1165092.3.peg.2070)

5. Phosphoribosyl-ATP pyrophosphohydrolase, EC 3.6.1.31
   H2O + Phosphoribosyl-ATP => PPi + 2 H+ + Phosphoribosyl-AMP  (cytosol_0)
   Genes: (fig|1165092.3.peg.2064 or fig|1165092.3.peg.2063) and (fig|1165092.3.peg.2064 or fig|1165092.3.peg.2063 or RefSeq.1165092.3.ALYD01000025.CDS.20616.20996.rev)

6. 1-(5-phospho-D-ribosyl)-AMP 1,6-hydrolase, EC 3.5.4.19
   H2O + Phosphoribosyl-AMP <=> phosphoribosylformiminoaicar-phosphate  (cytosol_0)
   Genes: (fig|1165092.3.peg.2064 or fig|1165092.3.peg.2063) and (fig|1165092.3.peg.2064 or fig|1165092.3.peg.2063 or RefSeq.1165092.3.ALYD01000025.CDS.20616.20996.rev)

7. N 5 Phospho D ribosylformimino 5 amino 1 5 phospho D ribosyl 4 imidazolecarboxamide ketol isomerase, EC 5.3.1.16
   H+ + phosphoribosylformiminoaicar-phosphate <=> phosphoribulosylformimino-AICAR-phosphate  (cytosol_0)
   Genes: RefSeq.1165092.3.ALYD01000025.CDS.21804.22532.rev or fig|1165092.3.peg.2066

8. Imidazole-glycerol-3-phosphate synthase, EC 2.4.2.-, 4.1.3.-, 4.3.2.10
   L-Glutamine + phosphoribulosylformimino-AICAR-phosphate => L-Glutamate + 2 H+ + D-erythro-imidazol-glycerol-phosphate + AICAR  (cytosol_0)
   Genes: fig|1165092.3.peg.2065 and fig|1165092.3.peg.2067

9. D-erythro-1-(Imidazol-4-yl)glycerol 3-phosphate hydro-lyase, EC 4.2.1.19
   D-erythro-imidazol-glycerol-phosphate => H2O + imidazole acetol-phosphate  (cytosol_0)
   Genes: fig|1165092.3.peg.2071 or RefSeq.1165092.3.ALYD01000025.CDS.26434.27027.rev

10. L-Histidinol-phosphate phosphohydrolase, EC 3.1.3.15
   H2O + L-histidinol-phosphate => Phosphate + L-Histidinol  (cytosol_0)
   Genes: fig|1165092.3.peg.2060

11. L-Histidinol:NAD+ oxidoreductase, EC 1.1.1.23
   NAD + L-Histidinol <=> NADH + H+ + L-Histidinal  (cytosol_0)
   Genes: (RefSeq.1165092.3.ALYD01000025.CDS.23334.24620.rev or fig|1165092.3.peg.2068) or (RefSeq.1165092.3.ALYD01000025.CDS.23334.24620.rev or fig|1165092.3.peg.2068)

12. L-Histidinal:NAD+ oxidoreductase, EC 1.1.1.23
   H2O + NAD + L-Histidinal => NADH + 2 H+ + L-Histidine  (cytosol_0)
   Genes: (RefSeq.1165092.3.ALYD01000025.CDS.23334.24620.rev or fig|1165092.3.peg.2068) or (RefSeq.1165092.3.ALYD01000025.CDS.23334.24620.rev or fig|1165092.3.peg.2068)

13. N-Formyl-L-aspartate amidohydrolase, EC 3.5.1.15, 3.5.1.8
   H2O + N-Formyl-L-aspartate <=> L-Aspartate + Formate  (cytosol_0)
   Genes: fig|1165092.3.peg.2235

14. 4,5-Dihydro-4-oxo-5-imidazolepropanoate hydro-lyase, EC 4.2.1.49
   H+ + 4-Imidazolone-5-propanoate <=> H2O + Urocanate  (cytosol_0)
   Genes: RefSeq.1165092.3.ALYD01000004.CDS.71139.72023.rev

Genes: fig|1165092.3.peg.2072, fig|1165092.3.peg.2069, RefSeq.1165092.3.ALYD01000025.CDS.24693.25349.rev, fig|1165092.3.peg.2070, fig|1165092.3.peg.2060, RefSeq.1165092.3.ALYD01000025.CDS.23334.24620.rev, fig|1165092.3.peg.2068, fig|1165092.3.peg.2064, fig|1165092.3.peg.2063, RefSeq.1165092.3.ALYD01000025.CDS.20616.20996.rev, RefSeq.1165092.3.ALYD01000025.CDS.21804.22532.rev, fig|1165092.3.peg.2066, fig|1165092.3.peg.2235, fig|1165092.3.peg.2065, fig|1165092.3.peg.2067, fig|1165092.3.peg.1154, RefSeq.1165092.3.ALYD01000009.CDS.98215.98940.rev, RefSeq.1165092.3.ALYD01000004.CDS.71139.72023.rev, fig|1165092.3.peg.2071, RefSeq.1165092.3.ALYD01000025.CDS.26434.27027.rev, fig|1165092.3.peg.206, RefSeq.1165092.3.ALYD01000001.CDS.235701.236678.rev